One subsystem of EMBL GEMs Gemmatimonas aurantiaca T 27, a genome-scale metabolic model of Gemmatimonas aurantiaca T 27: 7 reactions and 12 genes.
The model file names no subsystems; reactions are grouped by the subsystem or pathway that their identifiers have in BiGG, VMH, KEGG or MetaCyc, so a group may be only a fragment of its pathway.

1. Alanine racemase, EC 5.1.1.1
   L-Alanine ⇌ D-Alanine  (cytosol)
   Genes: WP_012682938.1

2. L-alanine transaminase, EC 2.6.1.2
   2-Oxoglutarate + L-Alanine ⇌ L-Glutamate + Pyruvate  (cytosol)
   Genes: WP_012681682.1 or WP_015895521.1

3. Aspartate transaminase, EC 2.6.1.1
   2-Oxoglutarate + L-Aspartate ⇌ L-Glutamate + Oxaloacetate  (cytosol)
   Genes: WP_012681682.1 or WP_012682259.1 or WP_012683610.1 or WP_015894937.1

4. Aspartate semialdehyde dehydrogenase  irreversible, EC 1.2.1.11
   4-Phospho-L-aspartate + H+ + NADPH → L-Aspartate 4-semialdehyde + NADP+ + Phosphate  (cytosol)
   Genes: WP_012683284.1

5. L-asparaginase, EC 3.5.1.38
   L-Asparagine + H2O → L-Aspartate + Ammonium  (cytosol)
   Genes: WP_012682006.1 or WP_015894142.1

6. Asparagine synthase (glutamine-hydrolysing), EC 6.3.5.4
   L-Aspartate + ATP + L-Glutamine + H2O → AMP + L-Asparagine + L-Glutamate + H+ + Diphosphate  (cytosol)
   Genes: WP_012682046.1

7. L-aspartase, EC 4.3.1.1
   L-Aspartate → Fumarate + Ammonium  (cytosol)
   Genes: WP_012683473.1 or WP_083765400.1

Genes: WP_012682938.1, WP_012681682.1, WP_015895521.1, WP_012683284.1, WP_012682006.1, WP_015894142.1, WP_012682046.1, WP_012683473.1, WP_083765400.1, WP_012682259.1, WP_012683610.1, WP_015894937.1

Subsystem: Alanine and Aspartate Metabolism